Biotin metabolism in an organism or community that the file does not name
Subsystem of 355277.4.JB197 (O2U/Lepto-Gluc-Metab), a genome-scale metabolic model of an organism or community that the file does not name. It holds 6 reactions and 5 genes.
The model file names no subsystems; reactions are grouped by the subsystem or pathway that their identifiers have in BiGG, VMH, KEGG or MetaCyc, so a group may be only a fragment of its pathway.
Identifiers like baj:BCTU_367 are KEGG genes, often of other species, which seem to stand in for this genome's matching genes.

1. Pimelyl-[Acyl-Carrier Protein] Methyl Ester Hydrolase (rxn16573_c), EC 3.1.1.85
   O-[S-(6-methoxycarbonylhexanoyl)pantetheine-4'-phosphoryl]-L-serine(1-) residue + H2O <=> 7-Hydroxy-7-oxoheptanoyl-[acyl-carrier protein] + Methanol  (cytosol)
   Genes: baj:BCTU_367

2. Biotin:CoA ligase (AMP-forming) (rxn00792_c), EC 6.2.1.11, 6.3.4.10, 6.3.4.11
   BIOT + ATP => Biotinyl-5-AMP + PPi  (cytosol)
   Genes: lbj:LBJ_0490

3. Biotinyl-5'-AMP:apo-[carboxylase] ligase (AMP-forming) (rxn06864_c), EC 6.3.4.10, 6.3.4.11, 6.3.4.15
   Apo-[carboxylase] + Biotinyl-5-AMP <=> AMP + 2 H+ + Holo-[carboxylase]  (cytosol)
   Genes: lbj:LBJ_0490

4. 6-Carboxyhexanoyl-Coa:L-Alanine C-Carboxyhexanoyltransferase (Decarboxylating) (rxn02297_c), EC 2.3.1.47
   Pimeloyl-CoA + L-Alanine + H+ <=> 8-Amino-7-oxononanoate + CoA + CO2  (cytosol)
   Genes: lbj:LBJ_1873

5. 7,8-diaminonanoate transaminase (rxn27779_c), EC 2.6.1.62
   S-Adenosyl-L-methionine + 8-Amino-7-oxononanoate <=> S-Adenosyl-4-methylthio-2-oxobutanoate + 7-8-Diaminononanoate  (cytosol)
   Genes: lbj:LBJ_1871

6. 7,8-Diaminononanoate:carbon-dioxide cyclo-ligase (rxn27785_c), EC 6.3.3.3
   7-8-Diaminononanoate + ATP + CO2 => Dethiobiotin + ADP + Phosphate + 3 H+  (cytosol)
   Genes: lbj:LBJ_1872

Genes: baj:BCTU_367, lbj:LBJ_1872, lbj:LBJ_0490, lbj:LBJ_1873, lbj:LBJ_1871